One subsystem of AGORA 1.03 Clostridium acetobutylicum ATCC 824, a genome-scale metabolic model of Clostridium acetobutylicum ATCC 824: 4 reactions and 12 genes.

- Acetyl-CoA + Butanoyl-CoA <-> 3-Oxohexanoyl-CoA + CoA in the cytosol. acetyl-CoA C-acyltransferase (butanoyl-CoA) (r) (EC 2.3.1.16, 2.3.1.9), encoded by g.602.peg.3186 or g.602.peg.2101.
- Acetyl-CoA + ATP + Bicarbonate -> ADP + H+ + Malonyl-CoA + phosphate in the cytosol. Acetyl Coenzyme A Carboxylase (EC 6.4.1.2), encoded by g.602.peg.1493.
- acyl carrier protein + Malonyl-CoA <-> CoA + Malonyl-[acyl-carrier protein] in the cytosol. Malonyl Coenzyme A-Acp Transacylase (EC 2.3.1.-, 2.3.1.0, 2.3.1.39), encoded by g.602.peg.1482 or g.602.peg.606 or g.602.peg.3469 or g.602.peg.2010.
- acyl carrier protein + Acetyl-CoA <-> Acetyl-ACP + CoA in the cytosol. Acetyl Coenzyme A Acp Transacylase (EC 2.3.1.-, 2.3.1.179, 2.3.1.180), encoded by (g.602.peg.3675 or g.602.peg.307) and (g.602.peg.3488 or g.602.peg.3219 or g.602.peg.1042).

Subsystem: Fatty acid oxidation